One subsystem of Latilactobacillus_curvatus_ELA204029_testmultiplegenomes (TheMEMOLab/SalmonMicrobialGenomeAtlas_SMGA), a genome-scale metabolic model of Latilactobacillus curvatus: 49 reactions and 28 genes.
The model file names no subsystems; reactions are grouped by the subsystem or pathway that their identifiers have in BiGG, VMH, KEGG or MetaCyc, so a group may be only a fragment of its pathway.

1. ATP UDP phosphotransferase, EC 2.7.4.6
   ATP + UDP → ADP + UTP  (cytosol)
   Genes: unknown gene

2. UTP cytidine 5 phosphotransferase, EC 2.7.1.48
   UTP + Cytidine → H+ + UDP + CMP  (cytosol)
   Genes: Latilactobacillus_curvatus_ELA204029__testmultiplegenomes.RAST.CDS.765

3. UTP ammonia ligase ADP forming, EC 6.3.4.2
   ATP + Ammonium + UTP → ADP + Phosphate + 2 H+ + CTP  (cytosol)
   Genes: Latilactobacillus_curvatus_ELA204029__testmultiplegenomes.RAST.CDS.1440

4. 2 Deoxyuridine 5 triphosphate oxydized thioredoxin 2 oxidoreductase, EC 1.17.4.2
   CTP + Reduced thioredoxin → H2O + DCTP + Oxidized thioredoxin  (cytosol)
   Genes: Latilactobacillus_curvatus_ELA204029__testmultiplegenomes.RAST.CDS.1107

5. dCTP uridine 5 phosphotransferase, EC 2.7.1.48
   Uridine + DCTP ⇌ H+ + UMP + DCDP  (cytosol)
   Genes: Latilactobacillus_curvatus_ELA204029__testmultiplegenomes.RAST.CDS.765

6. ATP dCMP phosphotransferase, EC 2.7.4.14, 2.7.4.25
   ATP + H+ + DCMP ⇌ ADP + DCDP  (cytosol)
   Genes: Latilactobacillus_curvatus_ELA204029__testmultiplegenomes.RAST.CDS.52

7. dCTP cytidine 5 phosphotransferase, EC 2.7.1.48
   Cytidine + DCTP ⇌ H+ + CMP + DCDP  (cytosol)
   Genes: Latilactobacillus_curvatus_ELA204029__testmultiplegenomes.RAST.CDS.765

8. ATP UMP phosphotransferase, EC 2.7.4.14, 2.7.4.22, 2.7.4.4
   ATP + H+ + UMP ⇌ ADP + UDP  (cytosol)
   Genes: Latilactobacillus_curvatus_ELA204029__testmultiplegenomes.RAST.CDS.1238

9. ITP uridine 5 phosphotransferase, EC 2.7.1.48
   ITP + Uridine ⇌ H+ + UMP + IDP  (cytosol)
   Genes: Latilactobacillus_curvatus_ELA204029__testmultiplegenomes.RAST.CDS.765

10. ITP cytidine 5 phosphotransferase, EC 2.7.1.48
   Cytidine + ITP ⇌ H+ + CMP + IDP  (cytosol)
   Genes: Latilactobacillus_curvatus_ELA204029__testmultiplegenomes.RAST.CDS.765

11. dATP uridine 5 phosphotransferase, EC 2.7.1.48
   Uridine + DATP ⇌ H+ + UMP + DADP  (cytosol)
   Genes: Latilactobacillus_curvatus_ELA204029__testmultiplegenomes.RAST.CDS.765

12. dATP cytidine 5 phosphotransferase, EC 2.7.1.48
   Cytidine + DATP ⇌ H+ + CMP + DADP  (cytosol)
   Genes: Latilactobacillus_curvatus_ELA204029__testmultiplegenomes.RAST.CDS.765

13. dGTP uridine 5 phosphotransferase, EC 2.7.1.48
   Uridine + DGTP ⇌ H+ + UMP + DGDP  (cytosol)
   Genes: Latilactobacillus_curvatus_ELA204029__testmultiplegenomes.RAST.CDS.765

14. dGTP cytidine 5 phosphotransferase, EC 2.7.1.48
   Cytidine + DGTP ⇌ H+ + CMP + DGDP  (cytosol)
   Genes: Latilactobacillus_curvatus_ELA204029__testmultiplegenomes.RAST.CDS.765

15. dUTP uridine 5 phosphotransferase, EC 2.7.1.48
   Uridine + DUTP ⇌ H+ + UMP + DUDP  (cytosol)
   Genes: Latilactobacillus_curvatus_ELA204029__testmultiplegenomes.RAST.CDS.765

16. ATP dUMP phosphotransferase, EC 2.7.4.4, 2.7.4.9
   ATP + H+ + DUMP ⇌ ADP + DUDP  (cytosol)
   Genes: Latilactobacillus_curvatus_ELA204029__testmultiplegenomes.RAST.CDS.951

17. dUTP cytidine 5 phosphotransferase, EC 2.7.1.48
   Cytidine + DUTP ⇌ H+ + CMP + DUDP  (cytosol)
   Genes: Latilactobacillus_curvatus_ELA204029__testmultiplegenomes.RAST.CDS.765

18. NADPH oxidized thioredoxin oxidoreductase, EC 1.6.4.5, 1.8.1.9
   H+ + Nicotinamide adenine dinucleotide phosphate - reduced + Oxidized thioredoxin ⇌ Nicotinamide adenine dinucleotide phosphate + Reduced thioredoxin  (cytosol)
   Genes: Latilactobacillus_curvatus_ELA204029__testmultiplegenomes.RAST.CDS.1560 or Latilactobacillus_curvatus_ELA204029__testmultiplegenomes.RAST.CDS.360

19. 2 Deoxyuridine 5 triphosphate oxydized thioredoxin 2 oxidoreductase, EC 1.17.4.2
   UTP + Reduced thioredoxin → H2O + DUTP + Oxidized thioredoxin  (cytosol)
   Genes: Latilactobacillus_curvatus_ELA204029__testmultiplegenomes.RAST.CDS.1107

20. dUTP nucleotidohydrolase, EC 3.6.1.19, 3.6.1.23
   H2O + DUTP → 2 H+ + Diphosphate + DUMP  (cytosol)
   Genes: Latilactobacillus_curvatus_ELA204029__testmultiplegenomes.RAST.CDS.252

21. 5 10 Methylenetetrahydrofolate dUMP C methyltransferase, EC 2.1.1.45
   5,10-Methylenetetrahydrofolate + DUMP → 7,8-Dihydrofolate + DTMP  (cytosol)
   Genes: Latilactobacillus_curvatus_ELA204029__testmultiplegenomes.RAST.CDS.66

22. ATP dTMP phosphotransferase, EC 2.7.4.12, 2.7.4.13, 2.7.4.9
   ATP + H+ + DTMP ⇌ ADP + DTDP  (cytosol)
   Genes: Latilactobacillus_curvatus_ELA204029__testmultiplegenomes.RAST.CDS.951

23. ATP dTDP phosphotransferase, EC 2.7.4.6
   ATP + DTDP → ADP + DTTP  (cytosol)
   Genes: unknown gene

24. dTTP cytidine 5 phosphotransferase, EC 2.7.1.48
   Cytidine + DTTP → H+ + CMP + DTDP  (cytosol)
   Genes: Latilactobacillus_curvatus_ELA204029__testmultiplegenomes.RAST.CDS.765

25. dTTP uridine 5 phosphotransferase, EC 2.7.1.48
   Uridine + DTTP → H+ + UMP + DTDP  (cytosol)
   Genes: Latilactobacillus_curvatus_ELA204029__testmultiplegenomes.RAST.CDS.765

26. 2 Deoxyuridine 5 diphosphate oxidized thioredoxin 2 oxidoreductase, EC 1.17.4.1
   UDP + Reduced thioredoxin → H2O + DUDP + Oxidized thioredoxin  (cytosol)
   Genes: Latilactobacillus_curvatus_ELA204029__testmultiplegenomes.RAST.CDS.128 and Latilactobacillus_curvatus_ELA204029__testmultiplegenomes.RAST.CDS.127 and Latilactobacillus_curvatus_ELA204029__testmultiplegenomes.RAST.CDS.906

27. 2 Deoxycytidine diphosphate oxidized thioredoxin 2 oxidoreductase, EC 1.17.4.1
   CDP + Reduced thioredoxin → H2O + DCDP + Oxidized thioredoxin  (cytosol)
   Genes: Latilactobacillus_curvatus_ELA204029__testmultiplegenomes.RAST.CDS.906 and Latilactobacillus_curvatus_ELA204029__testmultiplegenomes.RAST.CDS.127 and Latilactobacillus_curvatus_ELA204029__testmultiplegenomes.RAST.CDS.128

28. UTP L glutamine amido ligase ADP forming, EC 6.3.4.2
   ATP + H2O + UTP + L-Glutamine → ADP + Phosphate + 2 H+ + L-Glutamate + CTP  (cytosol)
   Genes: Latilactobacillus_curvatus_ELA204029__testmultiplegenomes.RAST.CDS.1440

29. UTP uridine 5 phosphotransferase, EC 2.7.1.48
   UTP + Uridine → H+ + UDP + UMP  (cytosol)
   Genes: Latilactobacillus_curvatus_ELA204029__testmultiplegenomes.RAST.CDS.765

30. ATP CMP phosphotransferase, EC 2.7.4.14, 2.7.4.25
   ATP + H+ + CMP ⇌ ADP + CDP  (cytosol)
   Genes: Latilactobacillus_curvatus_ELA204029__testmultiplegenomes.RAST.CDS.52

31. ATP cytidine 5 phosphotransferase, EC 2.7.1.-, 2.7.1.213, 2.7.1.48
   ATP + Cytidine → ADP + H+ + CMP  (cytosol)
   Genes: Latilactobacillus_curvatus_ELA204029__testmultiplegenomes.RAST.CDS.765

32. GTP cytidine 5 phosphotransferase, EC 2.7.1.-, 2.7.1.48
   GTP + Cytidine → H+ + GDP + CMP  (cytosol)
   Genes: Latilactobacillus_curvatus_ELA204029__testmultiplegenomes.RAST.CDS.765

33. hydrogen carbonate L glutamine amido ligase ADP forming carbamate phosphorylating, EC 6.3.5.5
   2 ATP + H2O + L-Glutamine + Bicarbonate → 2 ADP + Phosphate + 2 H+ + Carbamoyl phosphate + L-Glutamate  (cytosol)
   Genes: Latilactobacillus_curvatus_ELA204029__testmultiplegenomes.RAST.CDS.113 and Latilactobacillus_curvatus_ELA204029__testmultiplegenomes.RAST.CDS.114

34. carbamoyl phosphate L aspartate carbamoyltransferase, EC 2.1.3.2
   Carbamoyl phosphate + L-Aspartate → Phosphate + H+ + N-Carbamoyl-L-aspartate  (cytosol)
   Genes: Latilactobacillus_curvatus_ELA204029__testmultiplegenomes.RAST.CDS.116

35. S dihydroorotate amidohydrolase, EC 3.5.2.3
   H2O + dhor_S ⇌ H+ + N-Carbamoyl-L-aspartate  (cytosol)
   Genes: Latilactobacillus_curvatus_ELA204029__testmultiplegenomes.RAST.CDS.115

36. ATP uridine 5 phosphotransferase, EC 2.7.1.48
   ATP + Uridine → ADP + H+ + UMP  (cytosol)
   Genes: Latilactobacillus_curvatus_ELA204029__testmultiplegenomes.RAST.CDS.765

37. GTP uridine 5 phosphotransferase, EC 2.7.1.48
   GTP + Uridine → H+ + UMP + GDP  (cytosol)
   Genes: Latilactobacillus_curvatus_ELA204029__testmultiplegenomes.RAST.CDS.765

38. Uridine ribohydrolase, EC 3.2.2.3, 3.2.2.8
   H2O + Uridine ⇌ Uracil + D-Ribose  (cytosol)
   Genes: Latilactobacillus_curvatus_ELA204029__testmultiplegenomes.RAST.CDS.189

39. Cytidine ribohydrolase, EC 3.2.2.3, 3.2.2.8
   H2O + Cytidine ⇌ Cytosine + D-Ribose  (cytosol)
   Genes: Latilactobacillus_curvatus_ELA204029__testmultiplegenomes.RAST.CDS.189

40. Cytosine aminohydrolase, EC 3.5.4.1
   H2O + H+ + Cytosine → Ammonium + Uracil  (cytosol)
   Genes: Latilactobacillus_curvatus_ELA204029__testmultiplegenomes.RAST.CDS.672

41. UMP diphosphate phospho alpha D ribosyltransferase, EC 2.4.2.9
   5-Phospho-alpha-D-ribose 1-diphosphate + Uracil → H+ + Diphosphate + UMP  (cytosol)
   Genes: Latilactobacillus_curvatus_ELA204029__testmultiplegenomes.RAST.CDS.596 and Latilactobacillus_curvatus_ELA204029__testmultiplegenomes.RAST.CDS.118

42. 5 Methylcytosine aminohydrolase, EC 3.5.4.1
   H2O + H+ + 5mtc → Ammonium + Thymine  (cytosol)
   Genes: Latilactobacillus_curvatus_ELA204029__testmultiplegenomes.RAST.CDS.672

43. ATP thymidine 5 phosphotransferase, EC 2.7.1.21
   ATP + Thymidine → ADP + H+ + DTMP  (cytosol)
   Genes: Latilactobacillus_curvatus_ELA204029__testmultiplegenomes.RAST.CDS.601

44. dCMP aminohydrolase, EC 3.5.4.12
   H2O + H+ + DCMP → Ammonium + DUMP  (cytosol)
   Genes: Latilactobacillus_curvatus_ELA204029__testmultiplegenomes.RAST.CDS.1013

45. 2 Deoxycytidine 5 monophosphate phosphohydrolase, EC 3.1.3.-, 3.1.3.5
   H2O + DCMP → Phosphate + Deoxycytidine  (cytosol)
   Genes: Latilactobacillus_curvatus_ELA204029__testmultiplegenomes.RAST.CDS.362

46. S dihydroorotate NAD plus oxidoreductase, EC 1.3.1.14, 1.3.3.2
   Nicotinamide adenine dinucleotide + dhor_S ⇌ H+ + Nicotinamide adenine dinucleotide - reduced + Orotate  (cytosol)
   Genes: Latilactobacillus_curvatus_ELA204029__testmultiplegenomes.RAST.CDS.112 or Latilactobacillus_curvatus_ELA204029__testmultiplegenomes.RAST.CDS.111

47. Orotidine 5 phosphate diphosphate phospho alpha D ribosyl transferase, EC 2.4.2.10
   5-Phospho-alpha-D-ribose 1-diphosphate + Orotate → H+ + Diphosphate + Orotidine 5'-phosphate  (cytosol)
   Genes: Latilactobacillus_curvatus_ELA204029__testmultiplegenomes.RAST.CDS.109

48. orotidine 5 phosphate carboxy lyase UMP forming, EC 4.1.1.23
   H+ + Orotidine 5'-phosphate → CO2 + UMP  (cytosol)
   Genes: Latilactobacillus_curvatus_ELA204029__testmultiplegenomes.RAST.CDS.110

49. ATP deoxyuridine 5 phosphotransferase, EC 2.7.1.21
   ATP + Deoxyuridine → ADP + H+ + DUMP  (cytosol)
   Genes: Latilactobacillus_curvatus_ELA204029__testmultiplegenomes.RAST.CDS.601

Genes: Latilactobacillus_curvatus_ELA204029__testmultiplegenomes.RAST.CDS.1238, Latilactobacillus_curvatus_ELA204029__testmultiplegenomes.RAST.CDS.52, Latilactobacillus_curvatus_ELA204029__testmultiplegenomes.RAST.CDS.765, Latilactobacillus_curvatus_ELA204029__testmultiplegenomes.RAST.CDS.1440, Latilactobacillus_curvatus_ELA204029__testmultiplegenomes.RAST.CDS.113, Latilactobacillus_curvatus_ELA204029__testmultiplegenomes.RAST.CDS.114, Latilactobacillus_curvatus_ELA204029__testmultiplegenomes.RAST.CDS.110, Latilactobacillus_curvatus_ELA204029__testmultiplegenomes.RAST.CDS.596, Latilactobacillus_curvatus_ELA204029__testmultiplegenomes.RAST.CDS.118, Latilactobacillus_curvatus_ELA204029__testmultiplegenomes.RAST.CDS.672, Latilactobacillus_curvatus_ELA204029__testmultiplegenomes.RAST.CDS.189, Latilactobacillus_curvatus_ELA204029__testmultiplegenomes.RAST.CDS.116, Latilactobacillus_curvatus_ELA204029__testmultiplegenomes.RAST.CDS.601, Latilactobacillus_curvatus_ELA204029__testmultiplegenomes.RAST.CDS.1013, Latilactobacillus_curvatus_ELA204029__testmultiplegenomes.RAST.CDS.362, Latilactobacillus_curvatus_ELA204029__testmultiplegenomes.RAST.CDS.112, Latilactobacillus_curvatus_ELA204029__testmultiplegenomes.RAST.CDS.111, Latilactobacillus_curvatus_ELA204029__testmultiplegenomes.RAST.CDS.109, Latilactobacillus_curvatus_ELA204029__testmultiplegenomes.RAST.CDS.115, Latilactobacillus_curvatus_ELA204029__testmultiplegenomes.RAST.CDS.951, Latilactobacillus_curvatus_ELA204029__testmultiplegenomes.RAST.CDS.252, Latilactobacillus_curvatus_ELA204029__testmultiplegenomes.RAST.CDS.66, Latilactobacillus_curvatus_ELA204029__testmultiplegenomes.RAST.CDS.1107, Latilactobacillus_curvatus_ELA204029__testmultiplegenomes.RAST.CDS.1560, Latilactobacillus_curvatus_ELA204029__testmultiplegenomes.RAST.CDS.360, Latilactobacillus_curvatus_ELA204029__testmultiplegenomes.RAST.CDS.128, Latilactobacillus_curvatus_ELA204029__testmultiplegenomes.RAST.CDS.127, Latilactobacillus_curvatus_ELA204029__testmultiplegenomes.RAST.CDS.906

Subsystem: Pyrimidine metabolism